Cardiolipin Biosynthesis CL(16:0/14:0/20:5(5Z,8Z,11Z,14Z,17Z)/20:5(5Z,8Z,11Z,14Z,17Z)) (SMP0636692)

Organism: Rattus norvegicus
Category: Metabolite Pathway / Metabolic
Propagated by homology from SM

Summary:
Cardiolipin (CL) is an important component of the inner mitochondrial membrane where it constitutes about 20% of the total lipid composition. It is essential for the optimal function of numerous enzymes that are involved in mitochondrial energy metabolism (Wikipedia). Cardiolipin biosynthesis occurs mainly in the mitochondria, but there also exists an alternative synthesis route for CDP-diacylglycerol that takes place in the endoplasmic reticulum. This second route may supplement this pathway. All membrane-localized enzymes are coloured dark green in the image. First, dihydroxyacetone phosphate (or glycerone phosphate) from glycolysis is used by the cytosolic enzyme glycerol-3-phosphate dehydrogenase [NAD(+)] to synthesize sn-glycerol 3-phosphate. Second, the mitochondrial outer membrane enzyme glycerol-3-phosphate acyltransferase esterifies an acyl-group to the sn-1 position of sn-glycerol 3-phosphate to form 1-acyl-sn-glycerol 3-phosphate (lysophosphatidic acid or LPA). Third, the enzyme 1-acyl-sn-glycerol-3-phosphate acyltransferase converts LPA into phosphatidic acid (PA or 1,2-diacyl-sn-glycerol 3-phosphate) by esterifying an acyl-group to the sn-2 position of the glycerol backbone. PA is then transferred to the inner mitochondrial membrane to continue cardiolipin synthesis. Fourth, magnesium-dependent phosphatidate cytidylyltransferase catalyzes the conversion of PA into CDP-diacylglycerol. Fifth, CDP-diacylglycerol--glycerol-3-phosphate 3-phosphatidyltransferase synthesizes phosphatidylglycerophosphate (PGP). Sixth, phosphatidylglycerophosphatase and protein-tyrosine phosphatase dephosphorylates PGP to form phosphatidylglycerol (PG). Last, cardiolipin synthase catalyzes the synthesis of cardiolipin by transferring a phosphatidyl group from a second CDP-diacylglycerol to PG. It requires a divalent metal cation cofactor.

References:
PMID 15057822, PMID 22673903, PMID 15489334, PMID 15632090